Glycolysis / Gluconeogenesis in Ligilactobacillus salivarius
Subsystem of Lactobacillus salivarius strain CICC 23174 (Tjmoutinho/Lactobacillus), a genome-scale metabolic model of Ligilactobacillus salivarius. It holds 20 reactions and 27 genes.
The model file names no subsystems; reactions are grouped by the subsystem or pathway that their identifiers have in BiGG, VMH, KEGG or MetaCyc, so a group may be only a fragment of its pathway.

1. ATP:oxaloacetate carboxy-lyase (transphosphorylating;phosphoenolpyruvate-forming), EC 4.1.1.49
   ATP + Oxaloacetate -> ADP + CO2 + Phosphoenolpyruvate  (cytosol)
   Genes: 1624__SBML_DOT'SBML_DOT__peg_._109

2. ITP:oxaloacetate carboxy-lyase (adding ITP; phosphoenolpyruvate-forming), EC 4.1.1.32
   Oxaloacetate + ITP <-> CO2 + Phosphoenolpyruvate + IDP  (cytosol)
   Genes: 1624__SBML_DOT'SBML_DOT__peg_._1502

3. ATP:pyruvate 2-O-phosphotransferase, EC 2.7.1.40
   ATP + Pyruvate <-> ADP + Phosphoenolpyruvate + H+  (cytosol)
   Genes: 1624__SBML_DOT'SBML_DOT__peg_._1239

4. 2-phospho-D-glycerate hydro-lyase (phosphoenolpyruvate-forming), EC 4.2.1.11
   2-Phospho-D-glycerate <-> H2O + Phosphoenolpyruvate  (cytosol)
   Genes: 1624__SBML_DOT'SBML_DOT__peg_._969

5. D-Glyceraldehyde-3-phosphate:NAD+ oxidoreductase(phosphorylating), EC 1.2.1.12, 1.2.1.59
   NAD + Phosphate + Glyceraldehyde3-phosphate <-> NADH + H+ + 1,3-Bisphospho-D-glycerate  (cytosol)
   Genes: 1624__SBML_DOT'SBML_DOT__peg_._966

6. ATP:3-phospho-D-glycerate 1-phosphotransferase, EC 2.7.2.3
   ATP + 3-Phosphoglycerate <-> ADP + 1,3-Bisphospho-D-glycerate  (cytosol)
   Genes: 1624__SBML_DOT'SBML_DOT__peg_._967

7. 3-phospho-D-glycerate 1,2-phosphomutase, EC 5.4.2.1, 5.4.2.4
   H+ + 1,3-Bisphospho-D-glycerate <-> DPG  (cytosol)
   Genes: 1624__SBML_DOT'SBML_DOT__peg_._956

8. GTP:oxaloacetate carboxy-lyase (adding GTP;phosphoenolpyruvate-forming), EC 4.1.1.32
   Oxaloacetate + GTP -> CO2 + GDP + Phosphoenolpyruvate  (cytosol)
   Genes: 1624__SBML_DOT'SBML_DOT__peg_._1502

9. (S)-Lactate:NAD+ oxidoreductase, EC 1.1.1.27
   NAD + L-Lactate <-> NADH + Pyruvate + H+  (cytosol)
   Genes: (1624__SBML_DOT'SBML_DOT__peg_._1463 or 1624__SBML_DOT'SBML_DOT__peg_._565 or 1624__SBML_DOT'SBML_DOT__peg_._784) or (1624__SBML_DOT'SBML_DOT__peg_._1463 or 1624__SBML_DOT'SBML_DOT__peg_._565 or 1624__SBML_DOT'SBML_DOT__peg_._784)

10. pyruvate:thiamin diphosphate acetaldehydetransferase (decarboxylating), EC 1.2.4.1, 2.2.1.6, 4.1.1.1
   Pyruvate + TPP + H+ -> CO2 + 2-Hydroxyethyl-ThPP  (cytosol)
   Genes: 1624__SBML_DOT'SBML_DOT__peg_._245 or (1624__SBML_DOT'SBML_DOT__peg_._277 and 1624__SBML_DOT'SBML_DOT__peg_._278)

11. 2-(alpha-Hydroxyethyl)thiamine diphosphate:lipoamide, EC 1.2.4.1
   Lipoamide + 2-Hydroxyethyl-ThPP <-> TPP + S-Acetyldihydrolipoamide  (cytosol)
   Genes: 1624__SBML_DOT'SBML_DOT__peg_._277 and 1624__SBML_DOT'SBML_DOT__peg_._278

12. acetyl-CoA:enzyme N6-(dihydrolipoyl)lysine S-acetyltransferase, EC 2.3.1.12
   Acetyl-CoA + Dihydrolipoamide <-> CoA + S-Acetyldihydrolipoamide  (cytosol)
   Genes: 1624__SBML_DOT'SBML_DOT__peg_._276

13. D-glyceraldehyde-3-phosphate aldose-ketose-isomerase, EC 5.3.1.1
   Glyceraldehyde3-phosphate <-> Glycerone-phosphate  (cytosol)
   Genes: 1624__SBML_DOT'SBML_DOT__peg_._968

14. 2-Phospho-D-glycerate 2,3-phosphomutase, EC 5.4.2.1, 5.4.2.11, 5.4.2.12
   2-Phospho-D-glycerate <-> 3-Phosphoglycerate  (cytosol)
   Genes: 1624__SBML_DOT'SBML_DOT__peg_._478 or 1624__SBML_DOT'SBML_DOT__peg_._654 or 1624__SBML_DOT'SBML_DOT__peg_._667 or 1624__SBML_DOT'SBML_DOT__peg_._895

15. Ethanol:NAD+ oxidoreductase, EC 1.1.1.1, 1.1.1.71
   NAD + Ethanol <-> NADH + H+ + Acetaldehyde  (cytosol)
   Genes: (1624__SBML_DOT'SBML_DOT__peg_._1682 or 1624__SBML_DOT'SBML_DOT__peg_._1757 or 1624__SBML_DOT'SBML_DOT__peg_._468) or (1624__SBML_DOT'SBML_DOT__peg_._1682 or 1624__SBML_DOT'SBML_DOT__peg_._1757 or 1624__SBML_DOT'SBML_DOT__peg_._468)

16. alpha-D-Glucose 1-phosphate 1,6-phosphomutase, EC 5.4.2.2, 5.4.2.5
   Glucose-1-phosphate <-> D-glucose-6-phosphate  (cytosol)
   Genes: 1624__SBML_DOT'SBML_DOT__peg_._871

17. alpha-D-Glucose 6-phosphate ketol-isomerase, EC 5.1.3.15, 5.3.1.9
   D-glucose-6-phosphate <-> beta-D-Glucose 6-phosphate  (cytosol)
   Genes: 1624__SBML_DOT'SBML_DOT__peg_._38

18. beta-D-Glucose 6-phosphate ketol-isomerase, EC 5.3.1.9
   beta-D-Glucose 6-phosphate <-> D-fructose-6-phosphate  (cytosol)
   Genes: 1624__SBML_DOT'SBML_DOT__peg_._38

19. ATP:beta-D-glucose 6-phosphotransferase, EC 2.7.1.1, 2.7.1.2
   ATP + beta-D-Glucose <-> ADP + H+ + beta-D-Glucose 6-phosphate  (cytosol)
   Genes: 1624__SBML_DOT'SBML_DOT__peg_._1561

20. D-glucose 1-epimerase, EC 5.1.3.3
   D-Glucose <-> beta-D-Glucose  (cytosol)
   Genes: 1624__SBML_DOT'SBML_DOT__peg_._662 or 1624__SBML_DOT'SBML_DOT__peg_._869